Fructose and mannose metabolism in an organism or community that the file does not name
Subsystem of SRR9274596.asm1 (Gibbons-Lab/2021_microbiome_course_data), a genome-scale metabolic model of an organism or community that the file does not name. It holds 6 reactions and 7 genes.
The model file names no subsystems; reactions are grouped by the subsystem or pathway that their identifiers have in BiGG, VMH, KEGG or MetaCyc, so a group may be only a fragment of its pathway.

1. CD6P
   CTP + D-Fructose 6-phosphate → CDP + D-Fructose 1,6-bisphosphate + H+  (cytosol)
   Genes: k141_400_61

2. D Fructose 1 phosphate D glyceraldehyde 3 phosphate lyase, EC 4.1.2.13
   D-Fructose 1-phosphate ⇌ Dihydroxyacetone phosphate + D-Glyceraldehyde  (cytosol)
   Genes: k141_176_8
   Rhea 30851, 30852; KEGG R02568; MetaNetX MNXR99460

3. ID6P
   D-Fructose 6-phosphate + ITP → D-Fructose 1,6-bisphosphate + H+ + IDP  (cytosol)
   Genes: k141_400_61

4. Mannose 1 phosphate guanylyltransferase, EC 2.7.7.13
   GTP + H+ + D-Mannose 1-phosphate → GDP-D-mannose + Diphosphate  (cytosol)
   Genes: k141_134_43 or k141_90_11
   Rhea 15229, 15230; KEGG R00885; MetaNetX MNXR101375

5. D sorbitol dehydrogenase  D fructose producing, EC 1.1.1.14, 1.1.1.15
   Nicotinamide adenine dinucleotide + D-Sorbitol → D-Fructose + H+ + Nicotinamide adenine dinucleotide - reduced  (cytosol)
   Genes: k141_271_2 or k141_439_26 or k141_475_6
   Rhea 33031, 33032; KEGG R00875; MetaNetX MNXR104283

6. UTP:D-fructose-6-phosphate 1-phosphotransferase EC:2.7.1.11
   D-Fructose 6-phosphate + UTP → D-Fructose 1,6-bisphosphate + H+ + UDP  (cytosol)
   Genes: k141_400_61
   MetaNetX MNXR105312